One subsystem of Path2Models BMID000000142353, a genome-scale metabolic model of Staphylococcus aureus (strain MRSA ST398 / isolate S0385): 22 reactions and 20 genes.
The model assigns no subsystems; reactions are grouped by the KEGG pathway of their KEGG reaction, so a group may be only a fragment of its pathway. Arrows are two-way because the pipeline did not curate directions.

- D-fructofuranose 1,6-bisphosphate(4-) ⇌ D-glyceraldehyde 3-phosphate + glycerone phosphate in the intracellular. D-fructose-1,6-bisphosphate D-glyceraldehyde-3-phosphate-lyase (glycerone-phosphate-forming) (EC 4.1.2.13), encoded by SAPIG2167 or SAPIG2654. KEGG R01068, R01070.
- D-glyceraldehyde 3-phosphate + acetaldehyde ⇌ 2-deoxy-D-ribofuranose 5-phosphate(2-) in the intracellular. 2-deoxy-D-ribose-5-phosphate acetaldehyde-lyase (D-glyceraldehyde-3-phosphate-forming) (EC 4.1.2.4), encoded by SAPIG0152 or SAPIG2179. KEGG R01066.
- H(+) + 2-deoxy-D-ribofuranose 5-phosphate(2-) + ADP ⇌ ATP + Deoxyribose in the intracellular. R02750 (EC 2.7.1.15), encoded by SAPIG0283. KEGG R02750.
- 2-deoxy-alpha-D-ribose 1-phosphate(2-) ⇌ 2-deoxy-D-ribofuranose 5-phosphate(2-) in the intracellular. 2-deoxy-D-ribose 1-phosphate 1,5-phosphomutase (EC 5.4.2.7), encoded by SAPIG0153. KEGG R02749.
- sedoheptulose 7-phosphate(2-) + D-glyceraldehyde 3-phosphate ⇌ D-xylulose 5-phosphate(2-) + D-ribose 5-phosphate in the intracellular. Sedoheptulose-7-phosphate:D-glyceraldehyde-3-phosphate glycolaldehyde transferase (EC 2.2.1.1), encoded by SAPIG1344. KEGG R01641.
- H(+) + AMP + 5-phosphoribosyl diphosphate ⇌ ATP + D-ribose 5-phosphate in the intracellular. ATP:D-ribose-5-phosphate diphosphotransferase (EC 2.7.6.1), encoded by SAPIG0566. KEGG R01049.
- alpha-D-ribose 1-phosphate(2-) ⇌ D-ribose 5-phosphate in the intracellular. D-Ribose 1,5-phosphomutase (EC 5.4.2.2, 5.4.2.7), encoded by SAPIG0153 or SAPIG2547. KEGG R01057.
- H(+) + ADP + D-ribose 5-phosphate ⇌ ATP + beta-D-ribose in the intracellular. ATP:D-ribose 5-phosphotransferase (EC 2.7.1.15), encoded by SAPIG0283. KEGG R01051.
- D-ribulose 5-phosphate(2-) ⇌ D-ribose 5-phosphate in the intracellular. D-ribose-5-phosphate aldose-ketose-isomerase (EC 5.3.1.20, 5.3.1.6), encoded by SAPIG2388. KEGG R01056.
- D-xylulose 5-phosphate(2-) ⇌ D-ribulose 5-phosphate(2-) in the intracellular. D-Ribulose-5-phosphate 3-epimerase (EC 5.1.3.1), encoded by SAPIG1221. KEGG R01529.
- CO(2) + D-ribulose 5-phosphate(2-) + NADPH ⇌ 6-phosphonatooxy-D-gluconate + NADP(+) in the intracellular. 6-phospho-D-gluconate:NADP+ 2-oxidoreductase (decarboxylating) (EC 1.1.1.-, 1.1.1.44), encoded by SAPIG1576. KEGG R01528.
- H(+) + 6-phosphonatooxy-D-gluconate + ADP ⇌ ATP + D-gluconate in the intracellular. ATP:D-Gluconate 6-phosphotransferase (EC 2.7.1.12), encoded by SAPIG2556. KEGG R01737.
- H(+) + 6-O-phosphono-D-glucono-1,5-lactone + NADPH ⇌ NADP(+) + beta-D-glucose 6-phosphate(2-) in the intracellular. D-glucose-6-phosphate:NADP+ 1-oxidoreductase (EC 1.1.1.49), encoded by SAPIG1571. KEGG R00835, R02736.
- alpha-D-glucose 6-phosphate(2-) ⇌ beta-D-glucose 6-phosphate(2-) in the intracellular. alpha-D-Glucose 6-phosphate ketol-isomerase (EC 5.1.3.15, 5.3.1.9), encoded by SAPIG0945. KEGG R02739.
- D-ribulose 5-phosphate(2-) + formaldehyde ⇌ D-arabino-hex-3-ulose 6-phosphate(2-) in the intracellular. D-arabino-hex-3-ulose-6-phosphate formaldehyde-lyase (D-ribulose-5-phosphate-forming) (EC 4.1.2.-, 4.1.2.43), encoded by SAPIG0645. KEGG R05338.
- beta-D-fructofuranose 6-phosphate(2-) ⇌ D-arabino-hex-3-ulose 6-phosphate(2-) in the intracellular. D-arabino-hex-3-ulose-6-phosphate isomerase (EC 5.3.1.27), encoded by SAPIG0646. KEGG R05339, R09780.
- D-xylulose 5-phosphate(2-) + D-erythrose 4-phosphate(2-) ⇌ D-glyceraldehyde 3-phosphate + beta-D-fructofuranose 6-phosphate(2-) in the intracellular. D-Fructose 6-phosphate:D-glyceraldehyde-3-phosphate glycolaldehyde transferase (EC 2.2.1.1), encoded by SAPIG1344. KEGG R01067, R01830.
- D-erythrose 4-phosphate(2-) + beta-D-fructofuranose 6-phosphate(2-) ⇌ sedoheptulose 7-phosphate(2-) + D-glyceraldehyde 3-phosphate in the intracellular. sedoheptulose-7-phosphate:D-glyceraldehyde-3-phosphate glyceronetransferase (EC 2.2.1.2), encoded by SAPIG1832. KEGG R01827, R08575.
- H(+) + D-fructofuranose 1,6-bisphosphate(4-) + ADP ⇌ ATP + beta-D-fructofuranose 6-phosphate(2-) in the intracellular. ATP:D-fructose-6-phosphate 1-phosphotransferase (EC 2.7.1.11), encoded by SAPIG1752 or SAPIG2568. KEGG R00756, R04779.
- H2O + D-fructofuranose 1,6-bisphosphate(4-) ⇌ beta-D-fructofuranose 6-phosphate(2-) + phosphate in the intracellular. D-Fructose-1,6-bisphosphate 1-phosphohydrolase (EC 3.1.3.11), encoded by SAPIG2568 or SAPIG1752. KEGG R00762, R04780.
- beta-D-fructofuranose 6-phosphate(2-) ⇌ alpha-D-glucose 6-phosphate(2-) in the intracellular. alpha-D-Glucose 6-phosphate ketol-isomerase (EC 5.3.1.9), encoded by SAPIG0945. KEGG R02740.
- H(+) + AMP + D-fructofuranose 1,6-bisphosphate(4-) ⇌ ADP + beta-D-fructofuranose 6-phosphate(2-) in the intracellular. ADP:D-fructose-6-phosphate 1-phosphotransferase (EC 2.7.1.146), encoded by SAPIG1752 or SAPIG2568. KEGG R05805, R09084.

Subsystem: Pentose phosphate pathway